AGORA2 Escherichia coli 2861200: Purine synthesis
Organism: Escherichia coli 2861200
13 reactions and 14 genes.

- N6-(1,2-Dicarboxyethyl)-AMP ⇌ AMP + Fumarate in the cytosol. adenylsuccinate lyase (EC 4.3.2.2), encoded by (WP_001684831.1 or EC2861200_RS07415) or (EC2861200_RS07415 or WP_001684831.1).
- (S)-2-[5-Amino-1-(5-phospho-D-ribosyl)imidazole-4-carboxamido]succinate ⇌ 5-Amino-1-(5-Phospho-D-ribosyl)imidazole-4-carboxamide + Fumarate in the cytosol. adenylosuccinate lyase (EC 4.3.2.2), encoded by (EC2861200_RS07415 or WP_001684831.1) or (EC2861200_RS07415 or WP_001684831.1).
- 10-Formyltetrahydrofolate + 5-Amino-1-(5-Phospho-D-ribosyl)imidazole-4-carboxamide ⇌ 5-Formamido-1-(5-phospho-D-ribosyl)imidazole-4-carboxamide + 5,6,7,8-Tetrahydrofolate in the cytosol. Phosphoribosylaminoimidazolecarboxamide Formyltransferase (EC 2.1.2.3), encoded by 1116023.3.4797_12.peg.
- H2O + IMP ⇌ 5-Formamido-1-(5-phospho-D-ribosyl)imidazole-4-carboxamide in the cytosol. IMP Cyclohydrolase (EC 2.1.2.3, 3.5.4.10), encoded by 1116023.3.4797_12.peg.
- L-glutamine + H2O + 5-Phospho-alpha-D-ribose 1-diphosphate → L-glutamate + Diphosphate + 5-Phospho-beta-D-ribosylamine in the cytosol. Glutamine Phosphoribosyldiphosphate Amidotransferase (EC 2.4.2.14), encoded by 1116023.3.2764.peg.
- ATP + Glycine + 5-Phospho-beta-D-ribosylamine → ADP + N1-(5-Phospho-D-ribosyl)glycinamide + H+ + phosphate in the cytosol. phosphoribosylglycinamide synthetase (EC 6.3.4.13), encoded by 1116023.3.4796.peg.
- 10-Formyltetrahydrofolate + N1-(5-Phospho-D-ribosyl)glycinamide → N2-Formyl-N1-(5-phospho-D-ribosyl)glycinamide + H+ + 5,6,7,8-Tetrahydrofolate in the cytosol. phosphoribosylglycinamide formyltransferase, irreversible (EC 2.1.2.2), encoded by 1116023.3.2254_4.peg or 1116023.3.2954_3.peg.
- ATP + N2-Formyl-N1-(5-phospho-D-ribosyl)glycinamide + L-glutamine + H2O → ADP + 2-(Formamido)-N1-(5-phospho-D-ribosyl)acetamidine + L-glutamate + H+ + phosphate in the cytosol. Phosphoribosylformylglycinamidine Synthase (EC 6.3.5.3), encoded by 1116023.3.3037_5_6.peg or 1116023.3.3037_5_6.peg.
- ATP + 2-(Formamido)-N1-(5-phospho-D-ribosyl)acetamidine → ADP + 5-amino-1-(5-phospho-D-ribosyl)imidazole + 2 H+ + phosphate in the cytosol. phosphoribosylaminoimidazole synthase (EC 6.3.3.1), encoded by 1116023.3.2953_8.peg.
- 5-amino-1-(5-phospho-D-ribosyl)imidazole + ATP + Bicarbonate → 5-amino-1-(5-phospho-D-ribosyl)imidazole-4-carboxylate + ADP + H+ + phosphate in the cytosol. Phosphoribosylaminoimidazole carboxylase (EC 4.1.1.21), encoded by 1116023.3.726_9.peg.
- 5-amino-1-(5-phospho-D-ribosyl)imidazole-4-carboxylate + L-aspartate + ATP → (S)-2-[5-Amino-1-(5-phospho-D-ribosyl)imidazole-4-carboxamido]succinate + ADP + H+ + phosphate in the cytosol. phosphoribosylaminoimidazolesuccinocarboxamide synthase (EC 6.3.2.6), encoded by 1116023.3.2925_10.peg.
- ATP + Formate + N1-(5-Phospho-D-ribosyl)glycinamide → ADP + N2-Formyl-N1-(5-phospho-D-ribosyl)glycinamide + H+ + phosphate in the cytosol. GAR transformylase-T (EC 2.1.2.-), encoded by EC2861200_RS11370 or WP_000173449.1.
- ATP + Inosine → ADP + H+ + IMP in the cytosol. Insosine Kinase (EC 2.7.1.73), encoded by EC2861200_RS03440.